Streptomycin biosynthesis in an organism or community that the file does not name
Subsystem of Oleispira_sp_MAG_01_testmultiplegenomes (TheMEMOLab/SalmonMicrobialGenomeAtlas_SMGA), a genome-scale metabolic model of an organism or community that the file does not name. It holds 5 reactions and 7 genes.
The model file names no subsystems; reactions are grouped by the subsystem or pathway that their identifiers have in BiGG, VMH, KEGG or MetaCyc, so a group may be only a fragment of its pathway.

1. 1D myo Inositol 3 phosphate phosphohydrolase (R_rxn00883), EC 3.1.3.25
   H2O + 1D-myo-Inositol 3-phosphate -> Phosphate + Myo-Inositol  (cytosol)
   Genes: Oleispira_sp._MAG_01__testmultiplegenomes.RAST.CDS.1354

2. dTTP alpha D glucose 1 phosphate thymidylyltransferase (R_rxn01675), EC 2.7.7.24
   D-Glucose 1-phosphate + DTTP -> Diphosphate + DTDPglucose  (cytosol)
   Genes: Oleispira_sp._MAG_01__testmultiplegenomes.RAST.CDS.497 or Oleispira_sp._MAG_01__testmultiplegenomes.RAST.CDS.2971

3. dTDPglucose 4 6 hydro lyase (R_rxn01997), EC 4.2.1.46
   DTDPglucose -> H2O + DTDP-4-dehydro-6-deoxy-D-glucose  (cytosol)
   Genes: Oleispira_sp._MAG_01__testmultiplegenomes.RAST.CDS.2972

4. dTDP 4 dehydro 6 deoxy D glucose 3 5 epimerase (R_rxn02000), EC 5.1.3.13
   DTDP-4-dehydro-6-deoxy-D-glucose <-> DTDP-4-dehydro-6-deoxy-L-mannose  (cytosol)
   Genes: Oleispira_sp._MAG_01__testmultiplegenomes.RAST.CDS.2970

5. dTDP 6 deoxy L mannose NADP plus 4 oxidoreductase (R_rxn02003), EC 1.1.1.133
   NADP+ + DTDP-L-rhamnose <-> H+ + NADPH + DTDP-4-dehydro-6-deoxy-L-mannose  (cytosol)
   Genes: Oleispira_sp._MAG_01__testmultiplegenomes.RAST.CDS.1730 or Oleispira_sp._MAG_01__testmultiplegenomes.RAST.CDS.2969

Genes: Oleispira_sp._MAG_01__testmultiplegenomes.RAST.CDS.1354, Oleispira_sp._MAG_01__testmultiplegenomes.RAST.CDS.497, Oleispira_sp._MAG_01__testmultiplegenomes.RAST.CDS.2971, Oleispira_sp._MAG_01__testmultiplegenomes.RAST.CDS.2972, Oleispira_sp._MAG_01__testmultiplegenomes.RAST.CDS.2970, Oleispira_sp._MAG_01__testmultiplegenomes.RAST.CDS.1730, Oleispira_sp._MAG_01__testmultiplegenomes.RAST.CDS.2969